ecModel_batch (SysBioChalmers/EnzymeConstrained_humanModels): C5-branched dibasic acid metabolism
Organism: Homo sapiens
32 reactions and 3 genes.

1. (arm)
   CoA + GTP + itaconate -> pmet_HMR_8662  (mitochondria)
   Genes: SUCLA2 or SUCLG1 or SUCLG2

2. (No1)
   pmet_HMR_8662 [mitochondria] + 6.8927e-06 prot_Q9P2R7 [extracellular] -> GDP [mitochondria] + itaconyl-CoA [mitochondria] + Pi [mitochondria]
   Genes: SUCLA2

3. (arm)
   ADP + itaconyl-CoA + Pi -> pmet_HMR_8663  (mitochondria)
   Genes: SUCLA2 or SUCLG1 or SUCLG2

4. (No1)
   1.2626e-05 prot_Q9P2R7 [extracellular] + pmet_HMR_8663 [mitochondria] -> ATP [mitochondria] + CoA [mitochondria] + itaconate [mitochondria]
   Genes: SUCLA2

5. (reversible) (arm)
   ATP + CoA + itaconate -> pmet_HMR_8663_REV  (mitochondria)
   Genes: SUCLA2 or SUCLG1 or SUCLG2

6. (reversible) (No1)
   4.7241e-06 prot_Q9P2R7 [extracellular] + pmet_HMR_8663_REV [mitochondria] -> ADP [mitochondria] + itaconyl-CoA [mitochondria] + Pi [mitochondria]
   Genes: SUCLA2

7. (reversible) (arm)
   GDP + itaconyl-CoA + Pi -> pmet_HMR_8662_REV  (mitochondria)
   Genes: SUCLA2 or SUCLG1 or SUCLG2

8. (reversible) (No1)
   9.9206e-07 prot_Q9P2R7 [extracellular] + pmet_HMR_8662_REV [mitochondria] -> CoA [mitochondria] + GTP [mitochondria] + itaconate [mitochondria]
   Genes: SUCLA2

9. (reversible) (No2)
   9.9206e-07 prot_P53597 [extracellular] + pmet_HMR_8662_REV [mitochondria] -> CoA [mitochondria] + GTP [mitochondria] + itaconate [mitochondria]
   Genes: SUCLG1

10. (reversible) (No3)
   1.6947e-05 prot_Q96I99 [extracellular] + pmet_HMR_8662_REV [mitochondria] -> CoA [mitochondria] + GTP [mitochondria] + itaconate [mitochondria]
   Genes: SUCLG2

11. (reversible) (No2)
   4.7241e-06 prot_P53597 [extracellular] + pmet_HMR_8663_REV [mitochondria] -> ADP [mitochondria] + itaconyl-CoA [mitochondria] + Pi [mitochondria]
   Genes: SUCLG1

12. (reversible) (No3)
   1.6947e-05 prot_Q96I99 [extracellular] + pmet_HMR_8663_REV [mitochondria] -> ADP [mitochondria] + itaconyl-CoA [mitochondria] + Pi [mitochondria]
   Genes: SUCLG2

13. (No2)
   1.2626e-05 prot_P53597 [extracellular] + pmet_HMR_8663 [mitochondria] -> ATP [mitochondria] + CoA [mitochondria] + itaconate [mitochondria]
   Genes: SUCLG1

14. (No3)
   1.6947e-05 prot_Q96I99 [extracellular] + pmet_HMR_8663 [mitochondria] -> ATP [mitochondria] + CoA [mitochondria] + itaconate [mitochondria]
   Genes: SUCLG2

15. (No2)
   pmet_HMR_8662 [mitochondria] + 6.8927e-06 prot_P53597 [extracellular] -> GDP [mitochondria] + itaconyl-CoA [mitochondria] + Pi [mitochondria]
   Genes: SUCLG1

16. (No3)
   pmet_HMR_8662 [mitochondria] + 1.6947e-05 prot_Q96I99 [extracellular] -> GDP [mitochondria] + itaconyl-CoA [mitochondria] + Pi [mitochondria]
   Genes: SUCLG2

17. (arm)
   ADP + mesaconyl-CoA + Pi -> pmet_HMR_8667  (mitochondria)
   Genes: SUCLA2 or SUCLG1 or SUCLG2

18. (No1)
   1.2626e-05 prot_Q9P2R7 [extracellular] + pmet_HMR_8667 [mitochondria] -> ATP [mitochondria] + CoA [mitochondria] + mesaconate [mitochondria]
   Genes: SUCLA2

19. (arm)
   CoA + GTP + mesaconate -> pmet_HMR_8668  (mitochondria)
   Genes: SUCLA2 or SUCLG1 or SUCLG2

20. (No1)
   6.8927e-06 prot_Q9P2R7 [extracellular] + pmet_HMR_8668 [mitochondria] -> GDP [mitochondria] + mesaconyl-CoA [mitochondria] + Pi [mitochondria]
   Genes: SUCLA2

21. (reversible) (arm)
   GDP + mesaconyl-CoA + Pi -> pmet_HMR_8668_REV  (mitochondria)
   Genes: SUCLA2 or SUCLG1 or SUCLG2

22. (reversible) (No1)
   9.9206e-07 prot_Q9P2R7 [extracellular] + pmet_HMR_8668_REV [mitochondria] -> CoA [mitochondria] + GTP [mitochondria] + mesaconate [mitochondria]
   Genes: SUCLA2

23. (reversible) (arm)
   ATP + CoA + mesaconate -> pmet_HMR_8667_REV  (mitochondria)
   Genes: SUCLA2 or SUCLG1 or SUCLG2

24. (reversible) (No1)
   4.7241e-06 prot_Q9P2R7 [extracellular] + pmet_HMR_8667_REV [mitochondria] -> ADP [mitochondria] + mesaconyl-CoA [mitochondria] + Pi [mitochondria]
   Genes: SUCLA2

25. (reversible) (No2)
   4.7241e-06 prot_P53597 [extracellular] + pmet_HMR_8667_REV [mitochondria] -> ADP [mitochondria] + mesaconyl-CoA [mitochondria] + Pi [mitochondria]
   Genes: SUCLG1

26. (reversible) (No3)
   1.6947e-05 prot_Q96I99 [extracellular] + pmet_HMR_8667_REV [mitochondria] -> ADP [mitochondria] + mesaconyl-CoA [mitochondria] + Pi [mitochondria]
   Genes: SUCLG2

27. (reversible) (No2)
   9.9206e-07 prot_P53597 [extracellular] + pmet_HMR_8668_REV [mitochondria] -> CoA [mitochondria] + GTP [mitochondria] + mesaconate [mitochondria]
   Genes: SUCLG1

28. (reversible) (No3)
   1.6947e-05 prot_Q96I99 [extracellular] + pmet_HMR_8668_REV [mitochondria] -> CoA [mitochondria] + GTP [mitochondria] + mesaconate [mitochondria]
   Genes: SUCLG2

29. (No2)
   6.8927e-06 prot_P53597 [extracellular] + pmet_HMR_8668 [mitochondria] -> GDP [mitochondria] + mesaconyl-CoA [mitochondria] + Pi [mitochondria]
   Genes: SUCLG1

30. (No3)
   1.6947e-05 prot_Q96I99 [extracellular] + pmet_HMR_8668 [mitochondria] -> GDP [mitochondria] + mesaconyl-CoA [mitochondria] + Pi [mitochondria]
   Genes: SUCLG2

31. (No2)
   1.2626e-05 prot_P53597 [extracellular] + pmet_HMR_8667 [mitochondria] -> ATP [mitochondria] + CoA [mitochondria] + mesaconate [mitochondria]
   Genes: SUCLG1

32. (No3)
   1.6947e-05 prot_Q96I99 [extracellular] + pmet_HMR_8667 [mitochondria] -> ATP [mitochondria] + CoA [mitochondria] + mesaconate [mitochondria]
   Genes: SUCLG2

Genes: SUCLA2, SUCLG1, SUCLG2